Organism: Homo sapiens
Category: Metabolic

## Description
A triglyceride (TG, triacylglycerol, TAG, or triacylglyceride) is an ester derived from glycerol and three fatty acids. Triglycerides are the main constituents of body fat in humans and other animals, as well as vegetable fat. They are also present in the blood to enable the bidirectional transference of adipose fat and blood glucose from the liver, and are a major component of human skin oils. (Wikipedia) De novo biosynthesis of triglycerides is also known as the phosphatidic acid pathway, and it is mainly associated with the liver and adipose tissue. All membrane-localized enzymes are coloured dark green in the image. First, dihydroxyacetone phosphate (or glycerone phosphate) from glycolysis is used by the cytosolic enzyme glycerol-3-phosphate dehydrogenase [NAD(+)] to synthesize sn-glycerol 3-phosphate. Second, the mitochondrial outer membrane enzyme glycerol-3-phosphate acyltransferase esterifies an acyl-group to the sn-1 position of sn-glycerol 3-phosphate to form 1-acyl-sn-glycerol 3-phosphate (lysophosphatidic acid or LPA). The next three steps are localized to the endoplasmic reticulum membrane. The enzyme 1-acyl-sn-glycerol-3-phosphate acyltransferase converts LPA into phosphatidic acid (1,2-diacyl-sn-glycerol 3-phosphate) by esterifying an acyl-group to the sn-2 position of the glycerol backbone. Next, magnesium-dependent phosphatidate phosphatase catalyzes the conversion of phosphatidic acid into diacylglycerol. Last, the enzyme diacylglycerol O-acyltransferase synthesizes triacylglycerol from diacylglycerol and a fatty acyl-CoA.

## Reactions and transport
1. NADH + Dihydroxyacetone phosphate + Hydrogen Ion => NAD + Glycerol 3-phosphate; catalysed by Glycerol-3-phosphate dehydrogenase [NAD(+)], cytoplasmic (GPD1)
2. Palmityl-CoA + Glycerol 3-phosphate => Coenzyme A + LPA(16:0/0:0); catalysed by Glycerol-3-phosphate acyltransferase 1, mitochondrial (GPAM)
3. alpha-Linolenoyl-CoA + LPA(16:0/0:0) => Coenzyme A + PA(16:0/18:3(9Z,12Z,15Z)); catalysed by 1-acyl-sn-glycerol-3-phosphate acyltransferase alpha (AGPAT1)
4. Water + PA(16:0/18:3(9Z,12Z,15Z)) => DG(16:0/18:3(9Z,12Z,15Z)/0:0) + Phosphate; catalysed by Phosphatidate phosphatase LPIN1 (LPIN1)
5. DG(16:0/18:3(9Z,12Z,15Z)/0:0) + Adrenoyl-CoA => Coenzyme A + TG(16:0/18:3(9Z,12Z,15Z)/22:4(7Z,10Z,13Z,16Z)); catalysed by Diacylglycerol O-acyltransferase 1 (DGAT1)

## Linked pathways
Glycolysis via Dihydroxyacetone phosphate

## Proteins
Glycerol-3-phosphate acyltransferase 1, mitochondrial (GPAM, Q9HCL2); Glycerol-3-phosphate dehydrogenase [NAD(+)], cytoplasmic (GPD1, P21695); 1-acyl-sn-glycerol-3-phosphate acyltransferase alpha (AGPAT1, Q99943); Diacylglycerol O-acyltransferase 1 (DGAT1, O75907); Phosphatidate phosphatase LPIN1 (LPIN1, Q14693)

## Metabolites
Adrenoyl-CoA; Coenzyme A; DG(16:0/18:3(9Z,12Z,15Z)/0:0); Dihydroxyacetone phosphate; Glycerol 3-phosphate; Hydrogen Ion; LPA(16:0/0:0); NAD; NADH; PA(16:0/18:3(9Z,12Z,15Z)); Palmityl-CoA; Phosphate; TG(16:0/18:3(9Z,12Z,15Z)/22:4(7Z,10Z,13Z,16Z)); Water; alpha-Linolenoyl-CoA

## References
PMID 18238778, PMID 21873652, PMID 16214399, PMID 8944226, PMID 24549054, PMID 7772607, PMID 14702039, PMID 17974005

Pathway: De Novo Triacylglycerol Biosynthesis TG(16:0/18:3(9Z,12Z,15Z)/22:4(7Z,10Z,13Z,16Z)) (SMP0018112, PW018987)